Amino sugar and nucleotide sugar metabolism in Limosilactobacillus gastricus PS3
Subsystem of Lactobacillus gastricus PS3 (Tjmoutinho/Lactobacillus), a genome-scale metabolic model of Limosilactobacillus gastricus PS3. It holds 12 reactions and 11 genes.
The model file names no subsystems; reactions are grouped by the subsystem or pathway that their identifiers have in BiGG, VMH, KEGG or MetaCyc, so a group may be only a fragment of its pathway.

1. CDP-3,6-dideoxy-D-glucose 2-epimerase (rxn02975_c), EC 5.1.3.10
   CDPparatose ⇌ CDPtyvelose  (cytosol)
   Genes: 1144300_._3_._peg_._1746

2. N-Acetyl-D-glucosamine 1-phosphate 1,6-phosphomutase (rxn01505_c), EC 5.4.2.3
   N-Acetyl-D-glucosamine 6-phosphate ⇌ N-Acetyl-D-glucosamine1-phosphate  (cytosol)
   Genes: 1144300_._3_._peg_._550

3. UTP:N-acetyl-alpha-D-glucosamine-1-phosphate uridylyltransferase (rxn00293_c), EC 2.7.7.23
   UTP + N-Acetyl-D-glucosamine1-phosphate ⇌ PPi + UDP-N-acetylglucosamine  (cytosol)
   Genes: (1144300_._3_._peg_._473 and 1144300_._3_._peg_._473) or (1144300_._3_._peg_._455 or 1144300_._3_._peg_._456)

4. UDP-N-acetyl-D-glucosamine 2-epimerase (rxn00292_c), EC 3.2.1.183, 5.1.3.14
   H2O + UDP-N-acetylglucosamine → UDP + N-Acetyl-D-mannosamine  (cytosol)
   Genes: 1144300_._3_._peg_._1746

5. UDP-N-acetyl-D-glucosamine 4-epimerase (rxn00295_c), EC 5.1.3.2, 5.1.3.7
   UDP-N-acetylglucosamine ⇌ UDP-N-acetyl-D-galactosamine  (cytosol)
   Genes: 1144300_._3_._peg_._436

6. UDP-N-acetyl-D-glucosamine 2-epimerase (rxn00297_c), EC 5.1.3.14
   UDP-N-acetylglucosamine ⇌ UDP-N-acetyl-D-mannosamine  (cytosol)
   Genes: 1144300_._3_._peg_._1746

7. Phosphoenolpyruvate:UDP-N-acetyl-D-glucosamine 1-carboxyvinyl-transferase (rxn00461_c), EC 2.5.1.7
   UDP-N-acetylglucosamine + Phosphoenolpyruvate ⇌ Phosphate + UDP-N-acetylglucosamine enolpyruvate  (cytosol)
   Genes: 1144300_._3_._peg_._465

8. UDP-N-acetylmuramate:NADP+ oxidoreductase (rxn02285_c), EC 1.1.1.158, 1.3.1.98
   NADP + UDP-MurNAc ⇌ NADPH + H+ + UDP-N-acetylglucosamine enolpyruvate  (cytosol)
   Genes: 1144300_._3_._peg_._1573

9. N-Acetyl-D-glucosamine-6-phosphate amidohydrolase (rxn01484_c), EC 3.5.1.25
   H2O + N-Acetyl-D-glucosamine 6-phosphate ⇌ Acetate + D-Glucosamine phosphate  (cytosol)
   Genes: 1144300_._3_._peg_._1362

10. D-Glucosamine 1-phosphate 1,6-phosphomutase (rxn01485_c), EC 5.4.2.10
   D-Glucosamine1-phosphate ⇌ D-Glucosamine phosphate  (cytosol)
   Genes: 1144300_._3_._peg_._1570

11. Acetyl-CoA:D-glucosamine-1-phosphate N-acetyltransferase (rxn03638_c), EC 2.3.1.157
   Acetyl-CoA + D-Glucosamine1-phosphate → CoA + H+ + N-Acetyl-D-glucosamine1-phosphate  (cytosol)
   Genes: 1144300_._3_._peg_._473 and 1144300_._3_._peg_._473

12. ATP:D-galacturonate 1-phosphotransferase (rxn01455_c), EC 2.7.1.44
   ATP + D-Galacturonate ⇌ ADP + H+ + D-Galacturonate 1-phosphate  (cytosol)
   Genes: 1144300_._3_._peg_._194

Genes: 1144300_._3_._peg_._1746, 1144300_._3_._peg_._436, 1144300_._3_._peg_._550, 1144300_._3_._peg_._1362, 1144300_._3_._peg_._1573, 1144300_._3_._peg_._465, 1144300_._3_._peg_._473, 1144300_._3_._peg_._194, 1144300_._3_._peg_._1570, 1144300_._3_._peg_._455, 1144300_._3_._peg_._456